Vitamin B6 metabolism in Bacillus cereus VD118
Subsystem of AGORA2 Bacillus cereus VD118, a genome-scale metabolic model of Bacillus cereus VD118, version 2.01. It holds 10 reactions and 11 genes.

reaction | equation | compartment | EC | gene rule | PMID
Erythrose 4-phosphate dehydrogenase | D-Erythrose 4-phosphate + H2O + NAD+ <=> 4-Phospho-D-erythronate + 2 H+ + NADH | cytosol | 1.2.1.72 | 1053231.3.5454.peg | -
Erythronate 4-phosphate (4per) dehydrogenase | 4-Phospho-D-erythronate + NAD+ <=> H+ + NADH + 2-Oxo-3-hydroxy-4-phosphobutanoate | cytosol | 1.1.1.290 | 1053231.3.3290_4.peg | -
O-Phospho-4-hydroxy-L-threonine:2-oxoglutarate aminotransferase | L-glutamate + 2-Oxo-3-hydroxy-4-phosphobutanoate <=> 2-Oxoglutarate + O-Phospho-4-hydroxy-L-threonine | cytosol | 2.6.1.52 | 1053231.3.3291.peg | -
4-Hydroxy-L-threonine synthase | H2O + O-Phospho-4-hydroxy-L-threonine => 4-Hydroxy-L-threonine + phosphate | cytosol | 4.2.3.1 | IIQ_RS10460 or WP_016104575.1 | -
Pyridoxine biosynthesis glutamine amidotransferase | Glyceraldehyde 3-phosphate + L-glutamine + D-ribulose 5-phosphate(2-) => L-glutamate + 3 H2O + H+ + phosphate + Pyridoxal 5-phosphate | cytosol | 2.4.2.- | IIQ_RS28385 or IIQ_RS28380 | -
Pyridoxamine Kinase | ATP + Pyridoxamine => ADP + H+ + Pyridoxamine 5-phosphate | cytosol | 2.7.1.35 | WP_016104576.1 or IIQ_RS10465 | -
Pyridoxamine 5-Phosphate Oxidase | H2O + O2 + Pyridoxamine 5-phosphate => Hydrogen peroxide + Ammonium + Pyridoxal 5-phosphate | cytosol | 1.4.3.5 | IIQ_RS24430 | -
Pyridoxal Kinase | ATP + Pyridoxal => ADP + H+ + Pyridoxal 5-phosphate | cytosol | 2.7.1.35 | 1053231.3.5740_12.peg | -
Pyridoxine Kinase | ATP + Pyridoxine => ADP + H+ + Pyridoxine 5-phosphate | cytosol | 2.7.1.35 | WP_016104576.1 or IIQ_RS10465 | -
pyridoxine 5-phosphate oxidase (anaerboic | NAD+ + Pyridoxine 5-phosphate => H+ + NADH + Pyridoxal 5-phosphate | cytosol | 1.4.3.5 | - | -

Genes: IIQ_RS10460, WP_016104575.1, 1053231.3.5454.peg, 1053231.3.3291.peg, 1053231.3.3290_4.peg, IIQ_RS28385, IIQ_RS28380, IIQ_RS24430, WP_016104576.1, IIQ_RS10465, 1053231.3.5740_12.peg